Isoquinoline alkaloid biosynthesis in Myxococcus fulvus (strain ATCC BAA-855 / HW-1)
Subsystem of Path2Models BMID000000142005, a genome-scale metabolic model of Myxococcus fulvus (strain ATCC BAA-855 / HW-1). It holds 2 reactions and 5 genes.
The model assigns no subsystems; reactions are grouped by the KEGG pathway of their KEGG reaction, so a group may be only a fragment of its pathway. Arrows are two-way because the pipeline did not curate directions.

- 2-oxoglutarate + L-tyrosine zwitterion <-> 3-(4-hydroxyphenyl)pyruvate + L-glutamate in the intracellular. L-tyrosine:2-oxoglutarate aminotransferase (EC 2.6.1.1, 2.6.1.5, 2.6.1.57, 2.6.1.9), encoded by LILAB_06190 or LILAB_24705 or LILAB_28305 or LILAB_29280 or MetaCyc_GJEO_5394_MONOMER.
- H(+) + H2O + dioxygen + L-tyrosine zwitterion <-> H(+) + NH4(+) + 3-(4-hydroxyphenyl)pyruvate + hydrogen peroxide in the intracellular. L-Tyrosine:oxygen oxidoreductase (deaminating) (EC 1.4.3.2), encoded by LILAB_06190 or LILAB_24705 or LILAB_28305 or LILAB_29280.